# Selenocompound metabolism - Prochlorococcus marinus MIT 9312
KEGG pathway pmi00450
Organism: Prochlorococcus marinus MIT 9312 (Prokaryotes > Bacteria > Cyanobacteriota > Prochlorococcus)
Projected from a reference pathway through KEGG orthologs, so not all of it need apply to this organism.
Class: Metabolism > Metabolism of other amino acids

Reactions
- L-Selenocysteine => L-Alanine + Hydrogen selenide. L-Selenocysteine + Reduced acceptor <=> Hydrogen selenide + L-Alanine + Acceptor (R03599, EC 4.4.1.16). Catalysed by cysteine desulfurase / selenocysteine lyase: PMT9312_0072.
- Hydrogen selenide => Selenophosphoric acid. ATP + Hydrogen selenide + H2O <=> AMP + Selenophosphoric acid + Orthophosphate (R03595, EC 2.7.9.3). Catalysed by selenide, water dikinase: PMT9312_0304.
- Selenate => Adenylyl selenate. ATP + Selenate <=> Diphosphate + Adenylyl selenate (R04929, EC 2.7.7.4). Catalysed by sulfate adenylyltransferase: PMT9312_0229.
- L-Selenocysteine => L-Selenocystathionine. O-Phosphorylhomoserine + L-Selenocysteine <=> L-Selenocystathionine + Orthophosphate (R04944, EC 2.5.1.48). Catalysed by cystathionine gamma-synthase: PMT9312_0403, PMT9312_0404.
- Selenohomocysteine => L-Selenomethionine. Selenohomocysteine + 5-Methyltetrahydropteroyltri-L-glutamate <=> L-Selenomethionine + Tetrahydropteroyltri-L-glutamate (R09365, EC 2.1.1.13). Catalysed by 5-methyltetrahydrofolate--homocysteine methyltransferase: PMT9312_0923.
- L-Selenomethionine => Selenomethionyl-tRNA(Met). ATP + L-Selenomethionine + tRNA(Met) <=> AMP + Diphosphate + Selenomethionyl-tRNA(Met) (R04773, EC 6.1.1.10). Catalysed by methionyl-tRNA synthetase: PMT9312_0934.
- L-Selenocysteine => L-Selenocystathionine. O-Succinyl-L-homoserine + L-Selenocysteine <=> L-Selenocystathionine + Succinate (R04946, EC 2.5.1.48). Catalysed by cystathionine gamma-synthase: PMT9312_0403, PMT9312_0404.
- Selenite => Hydrogen selenide. Hydrogen selenide + 3 NADP+ + 3 H2O <=> Selenite + 3 NADPH + 5 H+ (R03596, EC 1.8.1.9). Catalysed by thioredoxin reductase (NADPH): PMT9312_0213, PMT9312_1247.
- Methylselenic acid => Methaneselenol. 2 NADPH + 2 H+ + Methylselenic acid <=> 2 NADP+ + 2 H2O + Methaneselenol (R09372, EC 1.8.1.9). Catalysed by thioredoxin reductase (NADPH): PMT9312_0213, PMT9312_1247.
